One subsystem of 187979.0 (lanl/friendlyNets), a genome-scale metabolic model of Mitsuokella jalaludinii: 6 reactions and 5 genes.
The model file names no subsystems; reactions are grouped by the subsystem or pathway that their identifiers have in BiGG, VMH, KEGG or MetaCyc, so a group may be only a fragment of its pathway.

reaction | equation | compartment | EC | gene rule | PMID
ATP:pyridoxal 5'-phosphotransferase | Pyridoxal + ATP -> Pyridoxal phosphate + ADP + H+ | cytosol | 2.7.1.35 | WP_270527775.1 | -
O-Phospho-4-hydroxy-L-threonine phospho-lyase (adding water) | 4-(Phosphonooxy)-threonine + H2O -> 4-Hydroxy-L-threonine + Phosphate | cytosol | 4.2.3.1 | WP_270528761.1 | -
ATP:pyridoxine 5'-phosphotransferase | Pyridoxol + ATP -> Pyridoxine phosphate + ADP + H+ | cytosol | 2.7.1.-, 2.7.1.35 | WP_270527775.1 | -
ATP:pyridoxal 5'-phosphotransferase | PM + ATP -> Pyridoxamine phosphate + ADP + H+ | cytosol | 2.7.1.35 | WP_270527775.1 | -
Pyridoxal 5-phosphate synthase | L-Glutamine + Glyceraldehyde3-phosphate + D-Ribulose5-phosphate -> 3 H2O + Phosphate + Pyridoxal phosphate + L-Glutamate + H+ | cytosol | - | WP_270528526.1 or WP_270528527.1 | -
O-Phospho-4-hydroxy-L-threonine:2-oxoglutarate aminotransferase | 2-Oxoglutarate + 4-(Phosphonooxy)-threonine <-> 2-Oxo-3-hydroxy-4-phosphobutanoate + L-Glutamate | cytosol | 2.6.1.52 | serC [WP_270527848.1] | -

Subsystem: Vitamin B6 metabolism